One subsystem of Phycisphaera-mikurensis (paromita98/RECONSTRUCTION-OF-GENOME-SCALE-METABOLIC-MODEL), a genome-scale metabolic model of Phycisphaera mikurensis: 5 reactions and 1 gene.

reaction | equation | compartment | EC | gene rule | PMID
alpha-D-Glucose 1-phosphate 1,6-phosphomutase | Glucose-1-phosphate ⇌ D-glucose-6-phosphate | cytosol | 5.4.2.2, 2.7.5.1 | NC_017080_1_632109_633446 | -
D-Ribose 1,5-phosphomutase | Ribose 1-phosphate ⇌ ribose-5-phosphate | cytosol | 5.4.2.2, 2.7.5.1 | NC_017080_1_632109_633446 | -
alpha-D-Hexose 1-phosphate 1,6-phosphomutase | alpha-D-Hexose 1-phosphate ⇌ alpha-D-Hexose 6-phosphate | cytosol | 5.4.2.2, 2.7.5.1 | NC_017080_1_632109_633446 | -
alpha-D-glucose 1,6-phosphomutase | Glucose-1-phosphate ⇌ beta-D-Glucose 6-phosphate | cytosol | 5.4.2.2, 2.7.5.1 | NC_017080_1_632109_633446 | -
D-Ribose 1,5-phosphomutase | Ribose 1-phosphate ⇌ alpha-D-Ribose 5-phosphate | cytosol | 5.4.2.2, 2.7.5.1 | NC_017080_1_632109_633446 | -

Subsystem: starch degradation III